Phosphatidylcholine Biosynthesis PC(15:0/14:0) (SMP0130959)

Organism: Mus musculus
Category: Metabolite Pathway / Metabolic

Description:
Phosphatidylcholines (PC) are a class of phospholipids that incorporate a phosphocholine headgroup into a diacylglycerol backbone. They are the most abundant phospholipid in eukaryotic cell membranes and has both structural and signalling roles. In eukaryotes, there exist two phosphatidylcholine biosynthesis pathways: the Kennedy pathway and the methylation pathway. The Kennedy pathway begins with the direct phosphorylation of free choline into phosphocholine followed by conversion into CDP-choline and subsequently phosphatidylcholine. It is the major synthesis route in animals. The methylation pathway involves the 3 successive methylations of phosphatidylethanolamine to form phosphatidylcholine. The first reaction of the Kennedy pathway involves the cytosol-localized enzyme choline/ethanolamine kinase catalyzing the conversion of choline into phosphocholine. Second, choline-phosphate cytidylyltransferase, localized to the endoplasmic reticulum membrane, catalyzes the conversion of phosphocholine to CDP-choline. Last, choline/ethanolaminephosphotransferase catalyzes phosphatidylcholine biosynthesis from CDP-choline. It requires either magnesium or manganese ions as cofactors. A parallel Kennedy pathway forms phosphatidylethanolamine from ethanolamine - the only difference being a different enzyme, ethanolamine-phosphate cytidylyltransferase, catalyzing the second step. Phosphatidylethanolamine is also synthesized from phosphatidylserine in the mitochondrial membrane by phosphatidylserine decarboxylase. Phosphatidylethanolamine funnels into the methylation pathway in which phosphatidylethanolamine N-methyltransferase (PEMT) then catalyzes three sequential N-methylation steps to convert phosphatidylethanolamine to phosphatidylcholine. PEMT uses S-adenosyl-L-methionine as a methyl donor.

Proteins:
Ethanolamine-phosphate cytidylyltransferase (Pcyt2, Q922E4); Phosphatidylethanolamine N-methyltransferase (Pemt, Q61907); Phosphatidylethanolamine N-methyltransferase (Pemt, Q8R0I1); Choline-phosphate cytidylyltransferase; Choline/ethanolamine kinase; Choline/EthanolaminePhosphoTransferase

Genes in the diagram:
Chka, Cept1

Metabolites:
Adenosine diphosphate; Adenosine triphosphate; Carbon dioxide; CDP-Choline; CDP-ethanolamine; Choline; Cytidine monophosphate; Cytidine triphosphate; DG(15:0/14:0/0:0); Ethanolamine; Hydrogen Ion; O-Phosphoethanolamine; PC(15:0/14:0); PE(15:0/14:0); PE-NMe(15:0/14:0); PE-NMe2(15:0/14:0); Phosphorylcholine; PS(15:0/14:0); Pyrophosphate; S-Adenosylhomocysteine; S-Adenosylmethionine

Reactions among these elements:
1. Ethanolamine + Adenosine triphosphate => O-Phosphoethanolamine + Adenosine diphosphate + Hydrogen Ion; catalyst: Choline/ethanolamine kinase (Chka)
2. Cytidine triphosphate + O-Phosphoethanolamine => Pyrophosphate + CDP-ethanolamine; catalyst: Ethanolamine-phosphate cytidylyltransferase (Pcyt2)
3. CDP-ethanolamine + DG(15:0/14:0/0:0) => Cytidine monophosphate + PE(15:0/14:0); catalyst: Choline/ethanolaminephosphotransferase
4. S-Adenosylmethionine + PE(15:0/14:0) => S-Adenosylhomocysteine + PE-NMe(15:0/14:0); catalyst: Phosphatidylethanolamine N-methyltransferase
5. PE-NMe(15:0/14:0) + S-Adenosylmethionine => PE-NMe2(15:0/14:0) + S-Adenosylhomocysteine; catalyst: Phosphatidylethanolamine N-methyltransferase
6. S-Adenosylmethionine + PE-NMe2(15:0/14:0) => S-Adenosylhomocysteine + PC(15:0/14:0); catalyst: Phosphatidylethanolamine N-methyltransferase
7. Choline + Adenosine triphosphate => Phosphorylcholine + Adenosine diphosphate; catalyst: Choline/ethanolamine kinase (Chka)
8. Phosphorylcholine + Cytidine triphosphate + Hydrogen Ion => CDP-Choline + Pyrophosphate; catalyst: Choline-phosphate cytidylyltransferase (Pcyt1a)
9. CDP-Choline + DG(15:0/14:0/0:0) => Cytidine monophosphate + Hydrogen Ion + PC(15:0/14:0); catalyst: Choline/ethanolaminephosphotransferase
10. PS(15:0/14:0) => PE(15:0/14:0) + Carbon dioxide; catalyst: Phosphatidylserine decarboxylase, phosphatidylserine decarboxylase

References:
PMID 8307580, PMID 7918629, PMID 9148929, PMID 15489334, PMID 21183079, PMID 9714798, PMID 10706593, PMID 19468303